Microbial metabolism in diverse environments - Mesomycoplasma molare
KEGG pathway mmol01120
Organism: Mesomycoplasma molare (Prokaryotes > Bacteria > Mycoplasmatota > Mesomycoplasma)
Derived from the reference map by orthology, which does not show that the pathway is active here.
Only part of this genome's gene assignments is listed here.
Class: Pathway map

Pentose phosphate pathway, non-oxidative phase, fructose-6P => ribose-5P (module M00007, partly present):
1. D-Fructose 6-phosphate + D-Glyceraldehyde 3-phosphate <=> D-Erythrose 4-phosphate + D-Xylulose 5-phosphate (R01067, EC 2.2.1.1). Catalysed by transketolase: NX772_02695.
2. D-Erythrose 4-phosphate + D-Fructose 6-phosphate <=> Sedoheptulose 7-phosphate + D-Glyceraldehyde 3-phosphate. Reaction R08575.
3. Sedoheptulose 7-phosphate + D-Glyceraldehyde 3-phosphate <=> D-Ribose 5-phosphate + D-Xylulose 5-phosphate (R01641, EC 2.2.1.1). Catalysed by transketolase: NX772_02695.
4. D-Xylulose 5-phosphate <=> D-Ribulose 5-phosphate. Reaction R01529.
5. D-Ribulose 5-phosphate <=> D-Ribose 5-phosphate. D-Ribose 5-phosphate <=> D-Ribulose 5-phosphate (R01056, EC 5.3.1.6). Catalysed by ribose 5-phosphate isomerase B: rpiB (NX772_00675).

Formaldehyde assimilation, ribulose monophosphate pathway (module M00345, partly present):
1. D-Ribulose 5-phosphate + Formaldehyde <=> D-arabino-Hex-3-ulose 6-phosphate. Reaction R05338.
2. D-arabino-Hex-3-ulose 6-phosphate <=> D-Fructose 6-phosphate. Reaction R05339.
3. D-Fructose 6-phosphate <=> D-Fructose 1,6-bisphosphate. ATP + D-Fructose 6-phosphate <=> ADP + D-Fructose 1,6-bisphosphate (R00756, EC 2.7.1.11). Catalysed by 6-phosphofructokinase 1: pfkA (NX772_02755).
4. D-Fructose 1,6-bisphosphate <=> D-Glyceraldehyde 3-phosphate. D-Fructose 1,6-bisphosphate <=> Glycerone phosphate + D-Glyceraldehyde 3-phosphate (R01068, EC 4.1.2.13). Catalysed by fructose-bisphosphate aldolase, class II: fba (NX772_00385).

Further reactions:
3-Phospho-D-glyceroyl phosphate <=> D-Glyceraldehyde 3-phosphate. D-Glyceraldehyde 3-phosphate + Orthophosphate + NAD+ <=> 3-Phospho-D-glyceroyl phosphate + NADH + H+ (R01061, EC 1.2.1.12). Catalysed by glyceraldehyde 3-phosphate dehydrogenase (phosphorylating): gap (NX772_02390).
D-Glyceraldehyde 3-phosphate <=> Glycerone phosphate (R01015, EC 5.3.1.1). Catalysed by triosephosphate isomerase (TIM): tpiA (NX772_02485).
D-Erythrose 4-phosphate + Glycerone phosphate <=> Sedoheptulose 1,7-bisphosphate. Sedoheptulose 1,7-bisphosphate <=> Glycerone phosphate + D-Erythrose 4-phosphate (R01829, EC 4.1.2.13). Catalysed by fructose-bisphosphate aldolase, class II: fba.
2-Phospho-D-glycerate <=> Phosphoenolpyruvate. 2-Phospho-D-glycerate <=> Phosphoenolpyruvate + H2O (R00658, EC 4.2.1.11). Catalysed by enolase 1/2/3: eno (NX772_00785).
L-Ribulose 5-phosphate <=> D-Xylulose 5-phosphate (R05850, EC 5.1.3.4). Catalysed by L-ribulose-5-phosphate 4-epimerase: NX772_00725.
Pyruvate <=> Phosphoenolpyruvate. ATP + Pyruvate <=> ADP + Phosphoenolpyruvate (R00200, EC 2.7.1.40). Catalysed by pyruvate kinase: pyk (NX772_02040).
Pyruvate <=> Acetyl-CoA. Pyruvate + CoA + NAD+ <=> Acetyl-CoA + CO2 + NADH + H+ (R00209, EC 1.2.1.104). Catalysed by pyruvate dehydrogenase E1 component subunit alpha: pdhA (NX772_00900); dihydrolipoyl dehydrogenase: lpdA (NX772_00915); pyruvate dehydrogenase E2 component (dihydrolipoyllysine-residue acetyltransferase): NX772_00910.
2-Oxoglutarate <=> Succinyl-CoA. 2-Oxoglutarate + CoA + NAD+ <=> Succinyl-CoA + CO2 + NADH + H+ (R08549, EC 1.2.1.105). Catalysed by dihydrolipoyl dehydrogenase: lpdA.
2-Phospho-D-glycerate <=> 3-Phospho-D-glycerate (R01518, EC 5.4.2.12). Catalysed by 2,3-bisphosphoglycerate-independent phosphoglycerate mutase: gpmI (NX772_01130).
3'-Phosphoadenylyl sulfate <=> Adenylyl sulfate. 3'-Phosphoadenylyl sulfate + H2O <=> Adenylyl sulfate + Orthophosphate (R00508, EC 3.1.3.7). Catalysed by bifunctional oligoribonuclease and PAP phosphatase NrnA: NX772_03855.
D-Fructose 1-phosphate <=> Glycerone phosphate. D-Fructose 1-phosphate <=> Glycerone phosphate + D-Glyceraldehyde (R02568, EC 4.1.2.13). Catalysed by fructose-bisphosphate aldolase, class II: fba.
(S)-Lactate <=> Pyruvate. (S)-Lactate + NAD+ <=> Pyruvate + NADH + H+ (R00703, EC 1.1.1.27). Catalysed by L-lactate dehydrogenase: NX772_00665.
D-Allose 6-phosphate <=> D-Allulose 6-phosphate (R09030, EC 5.3.1.6). Catalysed by ribose 5-phosphate isomerase B: rpiB.
